# Glycerolipid metabolism - Rhizobium sp. N1341
KEGG pathway rhn00561
Organism: Rhizobium sp. N1341 (Prokaryotes > Bacteria > Alphaproteobacteria > Rhizobium)
Projected from a reference pathway through KEGG orthologs, so not all of it need apply to this organism.
Class: Metabolism > Lipid metabolism

Reactions:
- 1-Acyl-sn-glycerol 3-phosphate => Phosphatidate. Phosphatidate + CoA <=> 1-Acyl-sn-glycerol 3-phosphate + Acyl-CoA (R02241, EC 2.3.1.51). Catalysed by 1-acyl-sn-glycerol-3-phosphate acyltransferase: AMJ98_CH04029.
- UDP-glucose => UDP-6-sulfoquinovose. UDP-glucose + Sulfite <=> UDP-6-sulfoquinovose + H2O (R05775, EC 3.13.1.1). Catalysed by UDP-sulfoquinovose synthase: AMJ98_CH03685.
- Glycerol => sn-Glycerol 3-phosphate. ATP + Glycerol <=> ADP + sn-Glycerol 3-phosphate (R00847, EC 2.7.1.30). Catalysed by glycerol kinase: glpK-1 (AMJ98_CH02451), glpK-2 (AMJ98_CH03274), glpK-3 (AMJ98_PE00138).
- Acyl phosphate + sn-Glycerol 3-phosphate => 1-Acyl-sn-glycerol 3-phosphate. Acyl phosphate + sn-Glycerol 3-phosphate <=> 1-Acyl-sn-glycerol 3-phosphate + Orthophosphate (R12241, EC 2.3.1.275). Catalysed by acyl phosphate:glycerol-3-phosphate acyltransferase: plsY-1 (AMJ98_CH00975), plsY-2 (AMJ98_CH01670).
- 1,2-Diacyl-sn-glycerol => Phosphatidate. ATP + 1,2-Diacyl-sn-glycerol <=> ADP + Phosphatidate (R02240, EC 2.7.1.107). Catalysed by diacylglycerol kinase (ATP): dgkA (AMJ98_CH02501).
- Digalactosyl-diacylglycerol => 1,2-Diacyl-3-beta-D-galactosyl-sn-glycerol. Digalactosyl-diacylglycerol + H2O <=> 1,2-Diacyl-3-beta-D-galactosyl-sn-glycerol + D-Galactose (R04470, EC 3.2.1.22). Catalysed by alpha-galactosidase: agaL-1 (AMJ98_PD00104), agaL-2 (AMJ98_PD00109).
- 1,2-Diacyl-sn-glycerol => 1,2-Diacyl-3-alpha-D-glucosyl-sn-glycerol. UDP-glucose + 1,2-Diacyl-sn-glycerol <=> UDP + 1,2-Diacyl-3-alpha-D-glucosyl-sn-glycerol (R10850, EC 2.4.1.337). Catalysed by 1,2-diacylglycerol 3-alpha-glucosyltransferase/glucuronosyltransferase: AMJ98_CH03261.
- Glycerone => Glycerone phosphate. ATP + Glycerone <=> ADP + Glycerone phosphate (R01011, EC 2.7.1.29). Catalysed by glycerone kinase: AMJ98_CH02582.
- Glycerone => Glycerone phosphate. Phosphoenolpyruvate + Glycerone <=> Pyruvate + Glycerone phosphate (R01012, EC 2.7.1.121). Catalysed by phosphoenolpyruvate---glycerone phosphotransferase subunit DhaK: dhaK-1 (AMJ98_CH02576), dhaK-2 (AMJ98_PE00034); phosphoenolpyruvate---glycerone phosphotransferase subunit DhaL: dhaL-1 (AMJ98_CH02581), dhaL-2 (AMJ98_PE00033); phosphoenolpyruvate---glycerone phosphotransferase subunit DhaM: dhaM (AMJ98_CH02580).
- D-Glyceraldehyde <=> D-Glycerate. D-Glyceraldehyde + NAD+ + H2O <=> D-Glycerate + NADH + H+ (R01752, EC 1.2.1.3). Catalysed by aldehyde dehydrogenase (NAD+): AMJ98_PE00437, AMJ98_PE00461.
- D-Glycerate => 2-Phospho-D-glycerate. D-Glycerate + ATP <=> 2-Phospho-D-glycerate + ADP (R08572, EC 2.7.1.165). Catalysed by glycerate 2-kinase: ttuD (AMJ98_CH01838).
- Glycerol <=> D-Glyceraldehyde. Glycerol + NADP+ <=> D-Glyceraldehyde + NADPH + H+ (R01041, EC 1.1.1.2). Catalysed by alcohol dehydrogenase (NADP+): adhC (AMJ98_CH02920).
- Acyl-[acyl-carrier protein] => Acyl phosphate. Acyl-[acyl-carrier protein] + Orthophosphate <=> Acyl phosphate + Acyl-carrier protein (R12240, EC 2.3.1.274). Catalysed by phosphate acyltransferase: plsX (AMJ98_CH01563).
